One subsystem of Model Exported from COBRA Toolbox (hongzhonglu/yeast_GEM_multi_omics_analysis), a genome-scale metabolic model of Saccharomyces cerevisiae S288C: 181 reactions and 25 genes (part 1 of 2).

1. choline phosphate cytididyltransferase
   choline phosphate + CTP + H+ → CDP-choline + diphosphate  (cytoplasm)
   Genes: PCT1 [YGR202C]

2. glycerol-3-phosphate dehydrogenase (fad)
   FAD + glycerol 3-phosphate + H+ → dihydroxyacetone phosphate + FADH2  (cytoplasm)
   Genes: GUT2 [YIL155C]
   Note: model.S(606,384) curated (PR #222)

3. glycerol-3-phosphate dehydrogenase (NAD)
   dihydroxyacetone phosphate + H+ + NADH → glycerol 3-phosphate + NAD  (cytoplasm)
   Genes: GPD1 [YDL022W] or GPD2 [YOL059W]

4. acyl dhap reductase (16:0), ER membrane
   H+ + NADPH + acylglycerone phosphate (16:0) → NADP(+) + 1-acyl-sn-glycerol 3-phosphate (16:0)  (cytoplasm)
   Genes: AYR1 [YIL124W]

5. acyl dhap reductase (16:1), ER membrane
   H+ + NADPH + acylglycerone phosphate (16:1) → NADP(+) + 1-acyl-sn-glycerol 3-phosphate (16:1)  (cytoplasm)
   Genes: AYR1 [YIL124W]

6. acyl dhap reductase (18:0), ER membrane
   H+ + NADPH + acylglycerone phosphate (18:0) → NADP(+) + 1-acyl-sn-glycerol 3-phosphate (18:0)  (cytoplasm)
   Genes: AYR1 [YIL124W]

7. acyl dhap reductase (18:1), ER membrane
   H+ + NADPH + acylglycerone phosphate (18:1) → NADP(+) + 1-acyl-sn-glycerol 3-phosphate (18:1)  (cytoplasm)
   Genes: AYR1 [YIL124W]

8. acyl dhap reductase (16:0), lipid particle
   H+ + acylglycerone phosphate (16:0) + NADPH → 1-acyl-sn-glycerol 3-phosphate (16:0) + NADP(+)  (cytoplasm)
   Genes: AYR1 [YIL124W]

9. acyl dhap reductase (16:1), lipid particle
   H+ + acylglycerone phosphate (16:1) + NADPH → 1-acyl-sn-glycerol 3-phosphate (16:1) + NADP(+)  (cytoplasm)
   Genes: AYR1 [YIL124W]

10. acyl dhap reductase (18:0), lipid particle
   H+ + acylglycerone phosphate (18:0) + NADPH → 1-acyl-sn-glycerol 3-phosphate (18:0) + NADP(+)  (cytoplasm)
   Genes: AYR1 [YIL124W]

11. acyl dhap reductase (18:1), lipid particle
   H+ + acylglycerone phosphate (18:1) + NADPH → 1-acyl-sn-glycerol 3-phosphate (18:1) + NADP(+)  (cytoplasm)
   Genes: AYR1 [YIL124W]

12. CDP-diacylglycerol synthase (1-18:0, 2-16:1), mitochondrial membrane
   CTP + H+ + phosphatidate (1-18:0, 2-16:1) ⇌ diphosphate + CDP-diacylglycerol (1-18:0, 2-16:1)  (cytoplasm)
   Genes: CDS1 [YBR029C]

13. phosphatidylglycerolphosphate synthase (1-18:0, 2-16:1), mitochondrial membrane
   CDP-diacylglycerol (1-18:0, 2-16:1) + glycerol 3-phosphate → CMP + 3-(3-sn-phosphatidyl)-sn-glycerol 1-phosphate (1-18:0, 2-16:1)  (cytoplasm)
   Genes: PGS1 [YCL004W]
   Note: model.S(1588,1230) curated (PR #222)

14. CL synthase (1-18:0, 2-16:1, 3-16:0, 4-16:1), mitochondrial membrane
   CDP-diacylglycerol (1-18:0, 2-16:1) + phosphatidylglycerol (1-16:0, 2-16:1) → 2 H+ + CMP + cardiolipin (1-18:0, 2-16:1, 3-16:0, 4-16:1)  (cytoplasm)
   Genes: CRD1 [YDL142C]
   Note: model.S(1588,1252) curated (PR #222)

15. CL (1-18:0, 2-16:1, 3-16:0, 4-16:1) phospholipase (3-position), mitochondrial membrane
   H2O + cardiolipin (1-18:0, 2-16:1, 3-16:0, 4-16:1) → H+ + palmitate + monolysocardiolipin (1-18:0, 2-16:1, 4-16:1)  (cytoplasm)
   Genes: CLD1 [YGR110W]

16. MLCL (1-18:0, 2-16:1, 4-16:1):PC (1-18:1, 2-16:1) acyltransferase, mitochondrial membrane
   monolysocardiolipin (1-18:0, 2-16:1, 4-16:1) + phosphatidylcholine (1-18:1, 2-16:1) ⇌ cardiolipin (1-18:0, 2-16:1, 3-16:1, 4-16:1) + 1-acylglycerophosphocholine (18:1)  (cytoplasm)
   Genes: TAZ1 [YPR140W]

17. MLCL (2-16:1, 3-18:1, 4-16:1):PC (1-18:1, 2-16:1) acyltransferase, mitochondrial membrane
   monolysocardiolipin (2-16:1, 3-18:1, 4-16:1) + phosphatidylcholine (1-18:1, 2-16:1) ⇌ cardiolipin (1-16:1, 2-16:1, 3-18:1, 4-16:1) + 1-acylglycerophosphocholine (18:1)  (cytoplasm)
   Genes: TAZ1 [YPR140W]

18. lysoPC acyltransferase (1-18:1, 2-16:1), mitochondrial membrane
   1-acylglycerophosphocholine (18:1) + palmitoleoyl-CoA(4-) → phosphatidylcholine (1-18:1, 2-16:1) + CoA  (cytoplasm)

19. lysoPC acyltransferase (1-18:1, 2-18:1), mitochondrial membrane
   1-acylglycerophosphocholine (18:1) + oleoyl-CoA → phosphatidylcholine (1-18:1, 2-18:1) + CoA  (cytoplasm)

20. CL synthase (1-18:0, 2-16:1, 3-16:1, 4-16:1), mitochondrial membrane
   CDP-diacylglycerol (1-18:0, 2-16:1) + phosphatidylglycerol (1-16:1, 2-16:1) → 2 H+ + CMP + cardiolipin (1-18:0, 2-16:1, 3-16:1, 4-16:1)  (cytoplasm)
   Genes: CRD1 [YDL142C]
   Note: model.S(1588,1253) curated (PR #222)

21. CL synthase (1-18:0, 2-16:1, 3-18:0, 4-16:1), mitochondrial membrane
   CDP-diacylglycerol (1-18:0, 2-16:1) + phosphatidylglycerol (1-18:0, 2-16:1) → 2 H+ + CMP + cardiolipin (1-18:0, 2-16:1, 3-18:0, 4-16:1)  (cytoplasm)
   Genes: CRD1 [YDL142C]
   Note: model.S(1588,1254) curated (PR #222)

22. CL synthase (1-18:0, 2-16:1, 3-18:1, 4-16:1), mitochondrial membrane
   CDP-diacylglycerol (1-18:0, 2-16:1) + phosphatidylglycerol (1-18:1, 2-16:1) → 2 H+ + CMP + cardiolipin (1-18:0, 2-16:1, 3-18:1, 4-16:1)  (cytoplasm)
   Genes: CRD1 [YDL142C]
   Note: model.S(1588,1255) curated (PR #222)

23. CL synthase (1-18:0, 2-16:1, 3-16:0, 4-18:1), mitochondrial membrane
   CDP-diacylglycerol (1-18:0, 2-16:1) + phosphatidylglycerol (1-16:0, 2-18:1) → 2 H+ + CMP + cardiolipin (1-18:0, 2-16:1, 3-16:0, 4-18:1)  (cytoplasm)
   Genes: CRD1 [YDL142C]
   Note: model.S(1588,1256) curated (PR #222)

24. CL synthase (1-18:0, 2-16:1, 3-16:1, 4-18:1), mitochondrial membrane
   CDP-diacylglycerol (1-18:0, 2-16:1) + phosphatidylglycerol (1-16:1, 2-18:1) → 2 H+ + CMP + cardiolipin (1-18:0, 2-16:1, 3-16:1, 4-18:1)  (cytoplasm)
   Genes: CRD1 [YDL142C]
   Note: model.S(1588,1257) curated (PR #222)

25. PS decarboxylase (1-16:0, 2-16:1), mitochondrial membrane
   phosphatidyl-L-serine (1-16:0, 2-16:1) → CO2 + phosphatidylethanolamine (1-16:0, 2-16:1)  (cytoplasm)
   Genes: PSD1 [YNL169C]
   Note: model.S(1588,1156) curated (PR #222)

26. PS decarboxylase (1-16:1, 2-16:1), mitochondrial membrane
   phosphatidyl-L-serine (1-16:1, 2-16:1) → CO2 + phosphatidylethanolamine (1-16:1, 2-16:1)  (cytoplasm)
   Genes: PSD1 [YNL169C]
   Note: model.S(1588,1157) curated (PR #222)

27. PS decarboxylase (1-18:0, 2-16:1), mitochondrial membrane
   phosphatidyl-L-serine (1-18:0, 2-16:1) → CO2 + phosphatidylethanolamine (1-18:0, 2-16:1)  (cytoplasm)
   Genes: PSD1 [YNL169C]
   Note: model.S(1588,1158) curated (PR #222)

28. PS decarboxylase (1-18:1, 2-16:1), mitochondrial membrane
   phosphatidyl-L-serine (1-18:1, 2-16:1) → CO2 + phosphatidylethanolamine (1-18:1, 2-16:1)  (cytoplasm)
   Genes: PSD1 [YNL169C]
   Note: model.S(1588,1159) curated (PR #222)

29. PS decarboxylase (1-16:0, 2-18:1), mitochondrial membrane
   phosphatidyl-L-serine (1-16:0, 2-18:1) → CO2 + phosphatidylethanolamine (1-16:0, 2-18:1)  (cytoplasm)
   Genes: PSD1 [YNL169C]
   Note: model.S(1588,1160) curated (PR #222)

30. PS decarboxylase (1-16:1, 2-18:1), mitochondrial membrane
   phosphatidyl-L-serine (1-16:1, 2-18:1) → CO2 + phosphatidylethanolamine (1-16:1, 2-18:1)  (cytoplasm)
   Genes: PSD1 [YNL169C]
   Note: model.S(1588,1161) curated (PR #222)

31. PS decarboxylase (1-18:0, 2-18:1), mitochondrial membrane
   phosphatidyl-L-serine (1-18:0, 2-18:1) → CO2 + phosphatidylethanolamine (1-18:0, 2-18:1)  (cytoplasm)
   Genes: PSD1 [YNL169C]
   Note: model.S(1588,1162) curated (PR #222)

32. PS decarboxylase (1-18:1, 2-18:1), mitochondrial membrane
   phosphatidyl-L-serine (1-18:1, 2-18:1) → CO2 + phosphatidylethanolamine (1-18:1, 2-18:1)  (cytoplasm)
   Genes: PSD1 [YNL169C]
   Note: model.S(1588,1163) curated (PR #222)

33. PE methyltransferase (1-16:0, 2-16:1), ER membrane
   phosphatidylethanolamine (1-16:0, 2-16:1) + S-adenosyl-L-methionine → H+ + S-adenosyl-L-homocysteine + phosphatidyl-N-methylethanolamine (1-16:0, 2-16:1)  (cytoplasm)
   Genes: CHO2 [YGR157W] or OPI3 [YJR073C]

34. phosphatidyl-N-methylethanolamine methyltransferase (1-16:0, 2-16:1), ER membrane
   S-adenosyl-L-methionine + phosphatidyl-N-methylethanolamine (1-16:0, 2-16:1) → H+ + S-adenosyl-L-homocysteine + phosphatidyl-N,N-dimethylethanolamine (1-16:0, 2-16:1)  (cytoplasm)
   Genes: OPI3 [YJR073C]

35. phosphatidyl-N,N-dimethylethanolamine methyltransferase (1-16:0, 2-16:1), ER membrane
   S-adenosyl-L-methionine + phosphatidyl-N,N-dimethylethanolamine (1-16:0, 2-16:1) → H+ + S-adenosyl-L-homocysteine + phosphatidylcholine (1-16:0, 2-16:1)  (cytoplasm)
   Genes: OPI3 [YJR073C]

36. PC phospholipase B (1-16:0, 2-16:1), ER membrane
   H2O + phosphatidylcholine (1-16:0, 2-16:1) → H+ + palmitoleate + 1-acylglycerophosphocholine (16:0)  (cytoplasm)
   Genes: NTE1 [YML059C]

37. LPC phospholipase B (16:0), ER membrane
   H2O + 1-acylglycerophosphocholine (16:0) → H+ + palmitate + sn-glycero-3-phosphocholine  (cytoplasm)
   Genes: NTE1 [YML059C]

38. PE methyltransferase (1-16:1, 2-16:1), ER membrane
   S-adenosyl-L-methionine + phosphatidylethanolamine (1-16:1, 2-16:1) → H+ + S-adenosyl-L-homocysteine + phosphatidyl-N-methylethanolamine (1-16:1, 2-16:1)  (cytoplasm)
   Genes: CHO2 [YGR157W] or OPI3 [YJR073C]

39. phosphatidyl-N-methylethanolamine methyltransferase (1-16:1, 2-16:1), ER membrane
   S-adenosyl-L-methionine + phosphatidyl-N-methylethanolamine (1-16:1, 2-16:1) → H+ + S-adenosyl-L-homocysteine + phosphatidyl-N,N-dimethylethanolamine (1-16:1, 2-16:1)  (cytoplasm)
   Genes: OPI3 [YJR073C]

40. phosphatidyl-N,N-dimethylethanolamine methyltransferase (1-16:1, 2-16:1), ER membrane
   S-adenosyl-L-methionine + phosphatidyl-N,N-dimethylethanolamine (1-16:1, 2-16:1) → H+ + S-adenosyl-L-homocysteine + phosphatidylcholine (1-16:1, 2-16:1)  (cytoplasm)
   Genes: OPI3 [YJR073C]

41. PC phospholipase B (1-16:1, 2-16:1), ER membrane
   H2O + phosphatidylcholine (1-16:1, 2-16:1) → H+ + palmitoleate + 1-acylglycerophosphocholine (16:1)  (cytoplasm)
   Genes: NTE1 [YML059C]

42. LPC phospholipase B (16:1), ER membrane
   H2O + 1-acylglycerophosphocholine (16:1) → H+ + palmitoleate + sn-glycero-3-phosphocholine  (cytoplasm)
   Genes: NTE1 [YML059C]

43. PE methyltransferase (1-18:0, 2-16:1), ER membrane
   S-adenosyl-L-methionine + phosphatidylethanolamine (1-18:0, 2-16:1) → H+ + S-adenosyl-L-homocysteine + phosphatidyl-N-methylethanolamine (1-18:0, 2-16:1)  (cytoplasm)
   Genes: CHO2 [YGR157W] or OPI3 [YJR073C]

44. phosphatidyl-N-methylethanolamine methyltransferase (1-18:0, 2-16:1), ER membrane
   S-adenosyl-L-methionine + phosphatidyl-N-methylethanolamine (1-18:0, 2-16:1) → H+ + S-adenosyl-L-homocysteine + phosphatidyl-N,N-dimethylethanolamine (1-18:0, 2-16:1)  (cytoplasm)
   Genes: OPI3 [YJR073C]

45. phosphatidyl-N,N-dimethylethanolamine methyltransferase (1-18:0, 2-16:1), ER membrane
   S-adenosyl-L-methionine + phosphatidyl-N,N-dimethylethanolamine (1-18:0, 2-16:1) → H+ + S-adenosyl-L-homocysteine + phosphatidylcholine (1-18:0, 2-16:1)  (cytoplasm)
   Genes: OPI3 [YJR073C]

46. PC phospholipase B (1-18:0, 2-16:1), ER membrane
   H2O + phosphatidylcholine (1-18:0, 2-16:1) → H+ + palmitoleate + 1-acylglycerophosphocholine (18:0)  (cytoplasm)
   Genes: NTE1 [YML059C]

47. LPC phospholipase B (18:0), ER membrane
   H2O + 1-acylglycerophosphocholine (18:0) → H+ + stearate + sn-glycero-3-phosphocholine  (cytoplasm)
   Genes: NTE1 [YML059C]

48. PE methyltransferase (1-18:1, 2-16:1), ER membrane
   S-adenosyl-L-methionine + phosphatidylethanolamine (1-18:1, 2-16:1) → H+ + S-adenosyl-L-homocysteine + phosphatidyl-N-methylethanolamine (1-18:1, 2-16:1)  (cytoplasm)
   Genes: CHO2 [YGR157W] or OPI3 [YJR073C]

49. phosphatidyl-N-methylethanolamine methyltransferase (1-18:1, 2-16:1), ER membrane
   S-adenosyl-L-methionine + phosphatidyl-N-methylethanolamine (1-18:1, 2-16:1) → H+ + S-adenosyl-L-homocysteine + phosphatidyl-N,N-dimethylethanolamine (1-18:1, 2-16:1)  (cytoplasm)
   Genes: OPI3 [YJR073C]

50. phosphatidyl-N,N-dimethylethanolamine methyltransferase (1-18:1, 2-16:1), ER membrane
   S-adenosyl-L-methionine + phosphatidyl-N,N-dimethylethanolamine (1-18:1, 2-16:1) → H+ + S-adenosyl-L-homocysteine + phosphatidylcholine (1-18:1, 2-16:1)  (cytoplasm)
   Genes: OPI3 [YJR073C]

51. PC phospholipase B (1-18:1, 2-16:1), ER membrane
   H2O + phosphatidylcholine (1-18:1, 2-16:1) → H+ + palmitoleate + 1-acylglycerophosphocholine (18:1)  (cytoplasm)
   Genes: NTE1 [YML059C]

52. LPC phospholipase B (18:1), ER membrane
   H2O + 1-acylglycerophosphocholine (18:1) → H+ + oleate + sn-glycero-3-phosphocholine  (cytoplasm)
   Genes: NTE1 [YML059C]

53. PE methyltransferase (1-16:0, 2-18:1), ER membrane
   S-adenosyl-L-methionine + phosphatidylethanolamine (1-16:0, 2-18:1) → H+ + S-adenosyl-L-homocysteine + phosphatidyl-N-methylethanolamine (1-16:0, 2-18:1)  (cytoplasm)
   Genes: CHO2 [YGR157W] or OPI3 [YJR073C]

54. phosphatidyl-N-methylethanolamine methyltransferase (1-16:0, 2-18:1), ER membrane
   S-adenosyl-L-methionine + phosphatidyl-N-methylethanolamine (1-16:0, 2-18:1) → H+ + S-adenosyl-L-homocysteine + phosphatidyl-N,N-dimethylethanolamine (1-16:0, 2-18:1)  (cytoplasm)
   Genes: OPI3 [YJR073C]

55. phosphatidyl-N,N-dimethylethanolamine methyltransferase (1-16:0, 2-18:1), ER membrane
   S-adenosyl-L-methionine + phosphatidyl-N,N-dimethylethanolamine (1-16:0, 2-18:1) → H+ + S-adenosyl-L-homocysteine + phosphatidylcholine (1-16:0, 2-18:1)  (cytoplasm)
   Genes: OPI3 [YJR073C]

56. PC phospholipase B (1-16:0, 2-18:1), ER membrane
   H2O + phosphatidylcholine (1-16:0, 2-18:1) → H+ + oleate + 1-acylglycerophosphocholine (16:0)  (cytoplasm)
   Genes: NTE1 [YML059C]

57. PE methyltransferase (1-16:1, 2-18:1), ER membrane
   S-adenosyl-L-methionine + phosphatidylethanolamine (1-16:1, 2-18:1) → H+ + S-adenosyl-L-homocysteine + phosphatidyl-N-methylethanolamine (1-16:1, 2-18:1)  (cytoplasm)
   Genes: CHO2 [YGR157W] or OPI3 [YJR073C]

58. phosphatidyl-N-methylethanolamine methyltransferase (1-16:1, 2-18:1), ER membrane
   S-adenosyl-L-methionine + phosphatidyl-N-methylethanolamine (1-16:1, 2-18:1) → H+ + S-adenosyl-L-homocysteine + phosphatidyl-N,N-dimethylethanolamine (1-16:1, 2-18:1)  (cytoplasm)
   Genes: OPI3 [YJR073C]

59. phosphatidyl-N,N-dimethylethanolamine methyltransferase (1-16:1, 2-18:1), ER membrane
   S-adenosyl-L-methionine + phosphatidyl-N,N-dimethylethanolamine (1-16:1, 2-18:1) → H+ + S-adenosyl-L-homocysteine + phosphatidylcholine (1-16:1, 2-18:1)  (cytoplasm)
   Genes: OPI3 [YJR073C]

60. PC phospholipase B (1-16:1, 2-18:1), ER membrane
   H2O + phosphatidylcholine (1-16:1, 2-18:1) → H+ + oleate + 1-acylglycerophosphocholine (16:1)  (cytoplasm)
   Genes: NTE1 [YML059C]

61. PE methyltransferase (1-18:0, 2-18:1), ER membrane
   S-adenosyl-L-methionine + phosphatidylethanolamine (1-18:0, 2-18:1) → H+ + S-adenosyl-L-homocysteine + phosphatidyl-N-methylethanolamine (1-18:0, 2-18:1)  (cytoplasm)
   Genes: CHO2 [YGR157W] or OPI3 [YJR073C]

62. phosphatidyl-N-methylethanolamine methyltransferase (1-18:0, 2-18:1), ER membrane
   S-adenosyl-L-methionine + phosphatidyl-N-methylethanolamine (1-18:0, 2-18:1) → H+ + S-adenosyl-L-homocysteine + phosphatidyl-N,N-dimethylethanolamine (1-18:0, 2-18:1)  (cytoplasm)
   Genes: OPI3 [YJR073C]

63. phosphatidyl-N,N-dimethylethanolamine methyltransferase (1-18:0, 2-18:1), ER membrane
   S-adenosyl-L-methionine + phosphatidyl-N,N-dimethylethanolamine (1-18:0, 2-18:1) → H+ + S-adenosyl-L-homocysteine + phosphatidylcholine (1-18:0, 2-18:1)  (cytoplasm)
   Genes: OPI3 [YJR073C]

64. PC phospholipase B (1-18:0, 2-18:1), ER membrane
   H2O + phosphatidylcholine (1-18:0, 2-18:1) → H+ + oleate + 1-acylglycerophosphocholine (18:0)  (cytoplasm)
   Genes: NTE1 [YML059C]

65. PE methyltransferase (1-18:1, 2-18:1), ER membrane
   S-adenosyl-L-methionine + phosphatidylethanolamine (1-18:1, 2-18:1) → H+ + S-adenosyl-L-homocysteine + phosphatidyl-N-methylethanolamine (1-18:1, 2-18:1)  (cytoplasm)
   Genes: CHO2 [YGR157W] or OPI3 [YJR073C]

66. phosphatidyl-N-methylethanolamine methyltransferase (1-18:1, 2-18:1), ER membrane
   S-adenosyl-L-methionine + phosphatidyl-N-methylethanolamine (1-18:1, 2-18:1) → H+ + S-adenosyl-L-homocysteine + phosphatidyl-N,N-dimethylethanolamine (1-18:1, 2-18:1)  (cytoplasm)
   Genes: OPI3 [YJR073C]

67. phosphatidyl-N,N-dimethylethanolamine methyltransferase (1-18:1, 2-18:1), ER membrane
   S-adenosyl-L-methionine + phosphatidyl-N,N-dimethylethanolamine (1-18:1, 2-18:1) → H+ + S-adenosyl-L-homocysteine + phosphatidylcholine (1-18:1, 2-18:1)  (cytoplasm)
   Genes: OPI3 [YJR073C]

68. PC phospholipase B (1-18:1, 2-18:1), ER membrane
   H2O + phosphatidylcholine (1-18:1, 2-18:1) → H+ + oleate + 1-acylglycerophosphocholine (18:1)  (cytoplasm)
   Genes: NTE1 [YML059C]

69. DAG kinase (1-16:0, 2-16:1), ER membrane
   H+ + diglyceride (1-16:0, 2-16:1) + CTP → phosphatidate (1-16:0, 2-16:1) + CDP  (cytoplasm)
   Genes: DGK1 [YOR311C]
   Note: model.S(1281,1204) curated (PR #222)

70. CDP-diacylglycerol synthase (1-16:0, 2-16:1), ER membrane
   H+ + phosphatidate (1-16:0, 2-16:1) + CTP ⇌ diphosphate + CDP-diacylglycerol (1-16:0, 2-16:1)  (cytoplasm)
   Genes: CDS1 [YBR029C]

71. PS synthase (1-16:0, 2-16:1), ER membrane
   CDP-diacylglycerol (1-16:0, 2-16:1) + L-serine → 2 H+ + CMP + phosphatidyl-L-serine (1-16:0, 2-16:1)  (cytoplasm)
   Genes: CHO1 [YER026C]
   Note: model.S(1281,1138) curated (PR #222)

72. DAG kinase (1-16:1, 2-16:1), ER membrane
   H+ + diglyceride (1-16:1, 2-16:1) + CTP → phosphatidate (1-16:1, 2-16:1) + CDP  (cytoplasm)
   Genes: DGK1 [YOR311C]
   Note: model.S(1281,1205) curated (PR #222)

73. CDP-diacylglycerol synthase (1-16:1, 2-16:1), ER membrane
   H+ + phosphatidate (1-16:1, 2-16:1) + CTP ⇌ diphosphate + CDP-diacylglycerol (1-16:1, 2-16:1)  (cytoplasm)
   Genes: CDS1 [YBR029C]

74. PS synthase (1-16:1, 2-16:1), ER membrane
   CDP-diacylglycerol (1-16:1, 2-16:1) + L-serine → 2 H+ + CMP + phosphatidyl-L-serine (1-16:1, 2-16:1)  (cytoplasm)
   Genes: CHO1 [YER026C]
   Note: model.S(1281,1139) curated (PR #222)

75. DAG kinase (1-18:0, 2-16:1), ER membrane
   H+ + diglyceride (1-18:0, 2-16:1) + CTP → phosphatidate (1-18:0, 2-16:1) + CDP  (cytoplasm)
   Genes: DGK1 [YOR311C]
   Note: model.S(1281,1206) curated (PR #222)

76. CDP-diacylglycerol synthase (1-18:0, 2-16:1), ER membrane
   H+ + phosphatidate (1-18:0, 2-16:1) + CTP ⇌ diphosphate + CDP-diacylglycerol (1-18:0, 2-16:1)  (cytoplasm)
   Genes: CDS1 [YBR029C]

77. PS synthase (1-18:0, 2-16:1), ER membrane
   CDP-diacylglycerol (1-18:0, 2-16:1) + L-serine → 2 H+ + CMP + phosphatidyl-L-serine (1-18:0, 2-16:1)  (cytoplasm)
   Genes: CHO1 [YER026C]
   Note: model.S(1281,1140) curated (PR #222)

78. DAG kinase (1-18:1, 2-16:1), ER membrane
   H+ + diglyceride (1-18:1, 2-16:1) + CTP → phosphatidate (1-18:1, 2-16:1) + CDP  (cytoplasm)
   Genes: DGK1 [YOR311C]
   Note: model.S(1281,1207) curated (PR #222)

79. CDP-diacylglycerol synthase (1-18:1, 2-16:1), ER membrane
   H+ + phosphatidate (1-18:1, 2-16:1) + CTP ⇌ diphosphate + CDP-diacylglycerol (1-18:1, 2-16:1)  (cytoplasm)
   Genes: CDS1 [YBR029C]

80. PS synthase (1-18:1, 2-16:1), ER membrane
   CDP-diacylglycerol (1-18:1, 2-16:1) + L-serine → 2 H+ + CMP + phosphatidyl-L-serine (1-18:1, 2-16:1)  (cytoplasm)
   Genes: CHO1 [YER026C]
   Note: model.S(1281,1141) curated (PR #222)

81. DAG kinase (1-16:0, 2-18:1), ER membrane
   H+ + diglyceride (1-16:0, 2-18:1) + CTP → phosphatidate (1-16:0, 2-18:1) + CDP  (cytoplasm)
   Genes: DGK1 [YOR311C]
   Note: model.S(1281,1208) curated (PR #222)

82. CDP-diacylglycerol synthase (1-16:0, 2-18:1), ER membrane
   H+ + phosphatidate (1-16:0, 2-18:1) + CTP ⇌ diphosphate + CDP-diacylglycerol (1-16:0, 2-18:1)  (cytoplasm)
   Genes: CDS1 [YBR029C]

83. PS synthase (1-16:0, 2-18:1), ER membrane
   CDP-diacylglycerol (1-16:0, 2-18:1) + L-serine → 2 H+ + CMP + phosphatidyl-L-serine (1-16:0, 2-18:1)  (cytoplasm)
   Genes: CHO1 [YER026C]
   Note: model.S(1281,1142) curated (PR #222)

84. DAG kinase (1-16:1, 2-18:1), ER membrane
   H+ + diglyceride (1-16:1, 2-18:1) + CTP → phosphatidate (1-16:1, 2-18:1) + CDP  (cytoplasm)
   Genes: DGK1 [YOR311C]
   Note: model.S(1281,1209) curated (PR #222)

85. CDP-diacylglycerol synthase (1-16:1, 2-18:1), ER membrane
   H+ + phosphatidate (1-16:1, 2-18:1) + CTP ⇌ diphosphate + CDP-diacylglycerol (1-16:1, 2-18:1)  (cytoplasm)
   Genes: CDS1 [YBR029C]

86. DAG kinase (1-18:0, 2-18:1), ER membrane
   H+ + diglyceride (1-18:0, 2-18:1) + CTP → phosphatidate (1-18:0, 2-18:1) + CDP  (cytoplasm)
   Genes: DGK1 [YOR311C]
   Note: model.S(1281,1210) curated (PR #222)

87. DAG kinase (1-18:1, 2-18:1), ER membrane
   H+ + diglyceride (1-18:1, 2-18:1) + CTP → phosphatidate (1-18:1, 2-18:1) + CDP  (cytoplasm)
   Genes: DGK1 [YOR311C]
   Note: model.S(1281,1211) curated (PR #222)

88. cholinephosphotransferase (1-16:0, 2-16:1), ER membrane
   diglyceride (1-16:0, 2-16:1) + CDP-choline → H+ + CMP + phosphatidylcholine (1-16:0, 2-16:1)  (cytoplasm)
   Genes: EPT1 [YHR123W] or CPT1 [YNL130C]

89. cholinephosphotransferase (1-16:1, 2-16:1), ER membrane
   diglyceride (1-16:1, 2-16:1) + CDP-choline → H+ + CMP + phosphatidylcholine (1-16:1, 2-16:1)  (cytoplasm)
   Genes: EPT1 [YHR123W] or CPT1 [YNL130C]

90. cholinephosphotransferase (1-18:0, 2-16:1), ER membrane
   diglyceride (1-18:0, 2-16:1) + CDP-choline → H+ + CMP + phosphatidylcholine (1-18:0, 2-16:1)  (cytoplasm)
   Genes: EPT1 [YHR123W] or CPT1 [YNL130C]

91. cholinephosphotransferase (1-18:1, 2-16:1), ER membrane
   diglyceride (1-18:1, 2-16:1) + CDP-choline → H+ + CMP + phosphatidylcholine (1-18:1, 2-16:1)  (cytoplasm)
   Genes: EPT1 [YHR123W] or CPT1 [YNL130C]

92. cholinephosphotransferase (1-16:0, 2-18:1), ER membrane
   diglyceride (1-16:0, 2-18:1) + CDP-choline → H+ + CMP + phosphatidylcholine (1-16:0, 2-18:1)  (cytoplasm)
   Genes: EPT1 [YHR123W] or CPT1 [YNL130C]

93. cholinephosphotransferase (1-16:1, 2-18:1), ER membrane
   diglyceride (1-16:1, 2-18:1) + CDP-choline → H+ + CMP + phosphatidylcholine (1-16:1, 2-18:1)  (cytoplasm)
   Genes: EPT1 [YHR123W] or CPT1 [YNL130C]

94. cholinephosphotransferase (1-18:0, 2-18:1), ER membrane
   diglyceride (1-18:0, 2-18:1) + CDP-choline → H+ + CMP + phosphatidylcholine (1-18:0, 2-18:1)  (cytoplasm)
   Genes: EPT1 [YHR123W] or CPT1 [YNL130C]

95. cholinephosphotransferase (1-18:1, 2-18:1), ER membrane
   diglyceride (1-18:1, 2-18:1) + CDP-choline → H+ + CMP + phosphatidylcholine (1-18:1, 2-18:1)  (cytoplasm)
   Genes: EPT1 [YHR123W] or CPT1 [YNL130C]

Subsystem: Glycerophospholipid metabolism